AGORA2 Enterococcus faecium UAA724: Glyoxylate and dicarboxylate metabolism
Organism: Enterococcus faecium UAA724
3 reactions and 2 genes.

1. lacaldehyde reductase (S-propane-1,2-diol forming), EC 1.1.1.77
   H+ + (S)-lactaldehyde + NADH <=> (S)-propane-1,2-diol + NAD+  (cytosol)
   Genes: SKI_RS04865
   Rhea 15936; KEGG R02258; MetaNetX MNXR95714

2. tartronate semialdehyde reductase irreversible
   2-Hydroxy-3-oxopropanoate + H+ + NADH => D-glycerate + NAD+  (cytosol)
   Genes: SKI_RS16150

3. tartronate semialdehyde reductase, NADP, EC 1.1.1.60
   2-Hydroxy-3-oxopropanoate + H+ + NADPH <=> D-glycerate + NADP+  (cytosol)
   Genes: SKI_RS16150
   MetaNetX MNXR6034

Genes: SKI_RS04865, SKI_RS16150